One subsystem of AGORA2 Helicobacter pylori CPY1662, a genome-scale metabolic model of Helicobacter pylori CPY1662, version 2.01: 10 reactions and 1 gene.
Reactions are grouped by the subsystem they have in other AGORA2 strains.

1. Cobinamide adenyltransferase, EC 2.5.1.17
   ATP + Cobinamide + H+ <=> Adenosyl cobinamide + triphosphate(5-)  (cytoplasm)
   MetaNetX MNXR81868

2. Adenosyl cobinamide kinase, EC 2.7.1.156
   Adenosyl cobinamide + ATP => Adenosyl cobinamide phosphate + ADP + H+  (cytoplasm)
   MetaNetX MNXR81559

3. Adenosyl cobinamide phosphate guanyltransferase, EC 2.7.1.156
   Adenosyl cobinamide phosphate + GTP + H+ => Adenosine-GDP-cobinamide + Diphosphate  (cytoplasm)
   MetaNetX MNXR356

4. Adenosylcobalamin 5-phosphate synthase, EC 3.1.3.73
   Adenosine-GDP-cobinamide + N1-(alpha-D-ribosyl)-5,6-dimethylbenzimidazole => Adenosylcobalamin + GMP + H+  (cytoplasm)
   MetaNetX MNXR81563

5. Oxygen Independent coproporphyrinogen-III oxidase, EC 1.3.99.22
   2 S-Adenosyl-L-methionine + Coproporphyrinogen III => 2 CO2 + 2 5-Deoxyadenosine + 2 L-methionine + Protoporphyrinogen IX  (cytoplasm)
   Genes: HPCPY1662_RS03050
   MetaNetX MNXR1273

6. protoporphyrinogen oxidase (anaerobic), EC 1.3.3.4
   3 Fumarate + Protoporphyrinogen IX => Protoporphyrin + 3 Succinate  (cytoplasm)
   MetaNetX MNXR69778

7. alpha-ribazole 5-phosphate phosphatase, EC 3.1.3.-
   N1-(5-Phospho-alpha-D-ribosyl)-5,6-dimethylbenzimidazole + H2O => phosphate + N1-(alpha-D-ribosyl)-5,6-dimethylbenzimidazole  (cytoplasm)
   MetaNetX MNXR4671

8. uroporphyrinogen methyltransferase, EC 2.1.1.107
   2 S-Adenosyl-L-methionine + Uroporphyrinogen III => 2 S-Adenosyl-L-homocysteine + dihydrosirohydrochlorin + H+  (cytoplasm)
   MetaNetX MNXR5286

9. sirohydrochlorin dehydrogenase (NAD), EC 1.3.1.76, 2.1.1.107
   dihydrosirohydrochlorin + NAD+ => H+ + NADH + sirohydrochlorin  (cytoplasm)
   MetaNetX MNXR69898

10. sirohydrochlorin ferrochelatase, EC 2.1.1.107, 1.3.1.76, 4.99.1.4
   Fe2+ + sirohydrochlorin => 3 H+ + Siroheme  (cytoplasm)
   MetaNetX MNXR69900

Subsystem: Vitamin B12 metabolism